One subsystem of Alcanivorax-pacificus (paromita98/RECONSTRUCTION-OF-GENOME-SCALE-METABOLIC-MODEL), a genome-scale metabolic model of Isoalcanivorax pacificus: 13 reactions and 4 genes.

1. S-adenosyl-L-methionine:3-hexaprenyl-4,5-dihydroxylate O-methyltransferase, EC 2.1.1.114
   S-Adenosyl-L-methionine + 3-Hexaprenyl-4,5-dihydroxybenzoate <=> H+ + S-Adenosyl-homocysteine + 3-Hexaprenyl-4-hydroxy-5-methoxybenzoate  (cytosol)
   Genes: NZ_CP004387_1_2389767_2390468

2. S-adenosyl-L-methionine:2-nonaprenyl-3-methyl-5-hydroxy-6-methoxy-1,4-benzoquinone 3-O-methyltransferase, EC 2.1.1.64
   S-Adenosyl-L-methionine + 3-Demethylubiquinone-9 <=> S-Adenosyl-homocysteine + Ubiquinone-9  (cytosol)
   Genes: NZ_CP004387_1_2389782_2390456

3. 5-demethylubiquinone-8 methyltransferase, EC 2.1.1.64
   S-Adenosyl-L-methionine + 2-Octaprenyl-3-methyl-5-hydroxy-6-methoxy-1,4-benzoquinol <=> H+ + S-Adenosyl-homocysteine + Ubiquinol-8  (cytosol)
   Genes: NZ_CP004387_1_2389782_2390456

4. 3-demethylubiquinone-9 3-o-methyltransferase, EC 2.1.1.64
   S-Adenosyl-L-methionine + 2-Octaprenyl-3-methyl-5-hydroxy-6-methoxy-1,4-benzoquinone <=> H+ + S-Adenosyl-homocysteine + Ubiquinone-8  (cytosol)
   Genes: NZ_CP004387_1_2389782_2390456

5. S-adenosyl-L-methionine:2-hexaprenyl-3-methyl-5-hydroxy-6-methoxy-1,4-benzoquinone 3-O-methyltransferase, EC 2.1.1.114
   S-Adenosyl-L-methionine + 2-Hexaprenyl-3-methyl-5-hydroxy-6-methoxy-1,4-benzoquinone <=> S-Adenosyl-homocysteine + Ubiquinone-6  (cytosol)
   Genes: NZ_CP004387_1_2389767_2390468

6. S-adenosyl-L-methionine:3-Polyprenyl-4,5-dihydroxylate5-O-methyltransferase, EC 2.1.1.114
   S-Adenosyl-L-methionine + 3-Polyprenyl-4,5-dihydroxybenzoate <=> H+ + S-Adenosyl-homocysteine + 3-Polyprenyl-4-hydroxy-5-methoxybenzoate  (cytosol)
   Genes: NZ_CP004387_1_2389767_2390468

7. R08781, EC 2.1.1.64
   S-Adenosyl-L-methionine + 2-Polyprenyl-3-methyl-5-hydroxy-6-methoxy-1,4-benzoquinone <=> H+ + S-Adenosyl-homocysteine + Q  (cytosol)
   Genes: NZ_CP004387_1_2389782_2390456

8. rxn03391, EC 2.1.1.201
   S-Adenosyl-L-methionine + 2-Hexaprenyl-6-methoxy-1,4-benzoquinone => H+ + S-Adenosyl-homocysteine + 2-Hexaprenyl-3-methyl-6-methoxy-1,4-benzoquinone  (cytosol)
   Genes: NZ_CP004387_1_336376_335642

9. rxn03397_c0, EC 2.1.1.201
   S-Adenosyl-L-methionine + 2-Octaprenyl-6-methoxy-1,4-benzoquinone => H+ + S-Adenosyl-homocysteine + 2-Octaprenyl-3-methyl-6-methoxy-1,4-benzoquinone  (cytosol)
   Genes: NZ_CP004387_1_336376_335642

10. rxn03894, EC 2.5.1.39
   4-Hydroxybenzoate + all-trans-Hexaprenyl diphosphate => PPi + H+ + 3-Hexaprenyl-4-hydroxybenzoate  (cytosol)
   Genes: NZ_CP004387_1_3955383_3956204

11. solanesyl-diphosphate:4-hydroxybenzoate nonaprenyltransferase, EC 2.5.1.39
   4-Hydroxybenzoate + Solanesyl diphosphate => PPi + H+ + Nonaprenyl-4-hydroxybenzoate  (cytosol)
   Genes: NZ_CP004387_1_3955383_3956204

12. 2-Octaprenyl-6-methoxy-benzoquinol methylase, EC 2.1.1.201
   S-Adenosyl-L-methionine + 2-Octaprenyl-6-methoxy-1,4-benzoquinol => H+ + S-Adenosyl-homocysteine + 2-Octaprenyl3-methyl-6-methoxy- 1,4-benzoquinol  (cytosol)
   Genes: NZ_CP004387_1_336376_335642

13. R08774, EC 2.1.1.201
   S-Adenosyl-L-methionine + 2-Polyprenyl-6-methoxy-1,4-benzoquinone => H+ + S-Adenosyl-homocysteine + 2-Polyprenyl-3-methyl-6-methoxy-1,4-benzoquinone  (cytosol)
   Genes: NZ_CP004387_1_336376_335642

Subsystem: ubiquinol-9 biosynthesis (eukaryotic)